Bl_obeum_A2162 (cumbof/muODE): Bifidobacterium shunt
Organism: an organism or community that the file does not name
33 reactions and 10 genes.

1. ATP:acetate phosphotransferase (rxn00225_c0), EC 2.7.2.1
   ATP + Acetate <=> ADP + Acetylphosphate  (cytosol)
   Genes: NZ_DS483516_1_96

2. 2-phospho-D-glycerate hydro-lyase (phosphoenolpyruvate-forming) (rxn00459_c0), EC 4.2.1.11
   2-Phospho-D-glycerate <=> H2O + Phosphoenolpyruvate  (cytosol)
   Genes: NZ_DS483518_1_515

3. ATP:pyruvate 2-O-phosphotransferase (rxn00148_c0), EC 2.7.1.40
   H+ + ADP + Phosphoenolpyruvate => Pyruvate + ATP  (cytosol)
   Genes: NZ_DS483518_1_362

4. GTP:pyruvate 2-O-phosphotransferase (rxn00304_c0), EC 2.7.1.40
   H+ + Phosphoenolpyruvate + GDP => Pyruvate + GTP  (cytosol)
   Genes: NZ_DS483518_1_362

5. CTP:pyruvate 2-O-phosphotransferase (rxn00411_c0), EC 2.7.1.40
   H+ + Phosphoenolpyruvate + CDP => Pyruvate + CTP  (cytosol)
   Genes: NZ_DS483518_1_362

6. UTP:pyruvate 2-O-phosphotransferase (rxn00460_c0), EC 2.7.1.40
   H+ + UDP + Phosphoenolpyruvate => Pyruvate + UTP  (cytosol)
   Genes: NZ_DS483518_1_362

7. ITP:pyruvate 2-O-phosphotransferase (rxn00517_c0), EC 2.7.1.40
   H+ + Phosphoenolpyruvate + IDP => Pyruvate + ITP  (cytosol)
   Genes: NZ_DS483518_1_362

8. dATP:pyruvate 2-O-phosphotransferase (rxn00840_c0), EC 2.7.1.40
   H+ + Phosphoenolpyruvate + dADP => Pyruvate + dATP  (cytosol)
   Genes: NZ_DS483518_1_362

9. dGTP:pyruvate 2-O-phosphotransferase (rxn01354_c0), EC 2.7.1.40
   H+ + Phosphoenolpyruvate + dGDP => Pyruvate + dGTP  (cytosol)
   Genes: NZ_DS483518_1_362

10. NTP:pyruvate O2-phosphotransferase (rxn01667_c0), EC 2.7.1.40
   H+ + Phosphoenolpyruvate + NDP => Pyruvate + NTP  (cytosol)
   Genes: NZ_DS483518_1_362

11. D-glucose-6-phosphate aldose-ketose-isomerase (rxn00558_c0), EC 5.3.1.9
   D-glucose-6-phosphate <=> D-fructose-6-phosphate  (cytosol)
   Genes: NZ_DS483516_1_166

12. D-Fructose 6-phosphate:D-glyceraldehyde-3-phosphate glycolaldehyde transferase (rxn00785_c0), EC 2.2.1.1
   D-fructose-6-phosphate + Glyceraldehyde3-phosphate <=> D-Xylulose5-phosphate + D-Erythrose4-phosphate  (cytosol)
   Genes: NZ_DS483518_1_247

13. D-Ribulose-5-phosphate 3-epimerase (rxn01116_c0), EC 5.1.3.1
   D-Ribulose5-phosphate <=> D-Xylulose5-phosphate  (cytosol)
   Genes: NZ_DS483518_1_166

14. Sedoheptulose-7-phosphate:D-glyceraldehyde-3-phosphate glycolaldehyde transferase (rxn01200_c0), EC 2.2.1.1
   Glyceraldehyde3-phosphate + Sedoheptulose7-phosphate <=> ribose-5-phosphate + D-Xylulose5-phosphate  (cytosol)
   Genes: NZ_DS483518_1_247

15. D-ribose-5-phosphate aldose-ketose-isomerase (rxn00777_c0), EC 5.3.1.6
   ribose-5-phosphate <=> D-Ribulose5-phosphate  (cytosol)

16. D-ribose-5-phosphate aldose-ketose-isomerase (rxn15114_c0), EC 5.3.1.6
   alpha-D-Ribose 5-phosphate <=> D-Ribulose5-phosphate  (cytosol)

17. sedoheptulose-7-phosphate:D-glyceraldehyde-3-phosphate glycolaldehydetransferase (rxn04443_c0), EC 2.2.1.1
   ribose-5-phosphate + Aminofructose 6-phosphate <=> Sedoheptulose7-phosphate + Iminoerythrose 4-phosphate  (cytosol)
   Genes: NZ_DS483518_1_247

18. sedoheptulose-7-phosphate:D-glyceraldehyde-3-phosphate glyceronetransferase (rxn01333_c0), EC 2.2.1.2
   Glyceraldehyde3-phosphate + Sedoheptulose7-phosphate <=> D-fructose-6-phosphate + D-Erythrose4-phosphate  (cytosol)
   Genes: NZ_DS483517_1_275

19. beta-D-Glucose 6-phosphate ketol-isomerase (rxn02380_c0), EC 5.3.1.9
   beta-D-Glucose 6-phosphate <=> D-fructose-6-phosphate  (cytosol)
   Genes: NZ_DS483516_1_166

20. beta-D-Fructose 6-phosphate:D-glyceraldehyde-3-phosphate glycolaldehyde transferase (rxn15271_c0), EC 2.2.1.1
   Glyceraldehyde3-phosphate + 6-O-phosphonato-beta-D-fructofuranose <=> D-Xylulose5-phosphate + D-Erythrose4-phosphate  (cytosol)
   Genes: NZ_DS483518_1_247

21. D-xylulose-5-phosphate:thiamin diphosphate glycolaldehydetransferase (rxn04676_c0), EC 2.2.1.1
   TPP + D-Xylulose5-phosphate <=> Glyceraldehyde3-phosphate + 2-(1,2-Dihydroxyethyl)-TPP  (cytosol)
   Genes: NZ_DS483518_1_247

22. D-Glyceraldehyde-3-phosphate:NAD+ oxidoreductase(phosphorylating) (rxn00781_c0), EC 1.2.1.12
   Phosphate + NAD + Glyceraldehyde3-phosphate <=> H+ + NADH + 1,3-Bisphospho-D-glycerate  (cytosol)
   Genes: NZ_DS483518_1_518

23. ATP:3-phospho-D-glycerate 1-phosphotransferase (rxn01100_c0), EC 2.7.2.3
   ATP + 3-Phosphoglycerate <=> ADP + 1,3-Bisphospho-D-glycerate  (cytosol)
   Genes: NZ_DS483518_1_517

24. Sedoheptulose-7-phosphate:D-glyceraldehyde-3-phosphate glycolaldehyde transferase (rxn15228_c0), EC 2.2.1.1
   Glyceraldehyde3-phosphate + Sedoheptulose7-phosphate <=> D-Xylulose5-phosphate + alpha-D-Ribose 5-phosphate  (cytosol)
   Genes: NZ_DS483518_1_247

25. sedoheptulose-7-phosphate:D-glyceraldehyde-3-phosphate glycolaldehydetransferase (rxn15630_c0), EC 2.2.1.1
   Aminofructose 6-phosphate + alpha-D-Ribose 5-phosphate <=> Sedoheptulose7-phosphate + Iminoerythrose 4-phosphate  (cytosol)
   Genes: NZ_DS483518_1_247

26. D-Sedoheptulose-7-phosphate:thiamin diphosphate glycolaldehydetransferase (rxn04678_c0), EC 2.2.1.1
   TPP + Sedoheptulose7-phosphate <=> ribose-5-phosphate + 2-(1,2-Dihydroxyethyl)-TPP  (cytosol)
   Genes: NZ_DS483518_1_247

27. D-Sedoheptulose-7-phosphate:thiamin diphosphate glycolaldehydetransferase (rxn15640_c0), EC 2.2.1.1
   TPP + Sedoheptulose7-phosphate <=> 2-(1,2-Dihydroxyethyl)-TPP + alpha-D-Ribose 5-phosphate  (cytosol)
   Genes: NZ_DS483518_1_247

28. ATP:propanoate phosphotransferase (rxn00985_c0), EC 2.7.2.15, 2.7.2.1
   ATP + Propionate <=> ADP + Propionyl phosphate  (cytosol)
   Genes: NZ_DS483516_1_96

29. 2-Phospho-D-glycerate 2,3-phosphomutase (rxn01106_c0), EC 5.4.2.11
   2-Phospho-D-glycerate <=> 3-Phosphoglycerate  (cytosol)
   Genes: NZ_DS483515_1_9

30. alpha-D-Glucose 6-phosphate ketol-isomerase (rxn01977_c0), EC 5.3.1.9
   D-glucose-6-phosphate <=> beta-D-Glucose 6-phosphate  (cytosol)
   Genes: NZ_DS483516_1_166

31. 3-Phospho-D-erythronate hydro-lyase (rxn02936_c0), EC 4.2.1.11
   3-Phospho-D-erythronate <=> H2O + Phosphoenol-4-deoxy-3-tetrulosonate  (cytosol)
   Genes: NZ_DS483518_1_515

32. alpha-D-Glucose 6-phosphate ketol-isomerase (rxn15364_c0), EC 5.3.1.9
   6-O-phosphonato-alpha-D-glucopyranose <=> 6-O-phosphonato-beta-D-fructofuranose  (cytosol)
   Genes: NZ_DS483516_1_166

33. Ribulose Phosphate 3 Epimerase (rxn33862_c0), EC 5.1.3.1
   L-ribulose-5-phosphate <=> L-Xylulose 5-phosphate  (cytosol)
   Genes: NZ_DS483518_1_166

Genes: NZ_DS483518_1_362, NZ_DS483516_1_96, NZ_DS483518_1_515, NZ_DS483516_1_166, NZ_DS483518_1_518, NZ_DS483518_1_247, NZ_DS483518_1_517, NZ_DS483515_1_9, NZ_DS483518_1_166, NZ_DS483517_1_275